One subsystem of Lactobacillus lindneri DSM 20690 = JCM 11027 strain DSM 20690 (Tjmoutinho/Lactobacillus), a genome-scale metabolic model of Fructilactobacillus lindneri DSM 20690 = JCM 11027: 3 reactions and 4 genes.
The model file names no subsystems; reactions are grouped by the subsystem or pathway that their identifiers have in BiGG, VMH, KEGG or MetaCyc, so a group may be only a fragment of its pathway.

1. D-Glucitol:NAD+ 2-oxidoreductase, EC 1.1.1.124, 1.1.1.138, 1.1.1.14
   NAD + Sorbitol <=> NADH + H+ + D-Fructose  (cytosol)
   Genes: 1122148_._7_._peg_._1353 or 1122148_._7_._peg_._384

2. ATP:D-fructose 1-phosphotransferase, EC 2.7.1.3
   ATP + D-Fructose <=> ADP + H+ + D-fructose-1-phosphate  (cytosol)
   Genes: 1122148_._7_._peg_._777

3. L-Rhamnulose-1-phosphate lactaldehyde-lyase, EC 4.1.2.19
   L-Rhamnulose 1-phosphate <=> Glycerone-phosphate + L-Lactaldehyde  (cytosol)
   Genes: 1122148_._7_._peg_._134

Subsystem: Fructose and mannose metabolism